One subsystem of Pseudomonas_SEED_model (YongNie-PKU/GSMM-models), a genome-scale metabolic model of an organism or community that the file does not name: 4 reactions and 6 genes.
The model file names no subsystems; reactions are grouped by the subsystem or pathway that their identifiers have in BiGG, VMH, KEGG or MetaCyc, so a group may be only a fragment of its pathway.

1. Acylamide aminohydrolase, EC 3.5.1.4
   H2O + Benzamide => NH3 + Benzoate  (cytosol_0)
   Genes: ENSB:jTAKgYu_YvwoIyx or ENSB:FL_GSNHIosr4VCQ or ENSB:fDk-HaZIHEw-_vA or ENSB:2RKYeS3jW30GGBk

2. rxn03721, EC 3.1.8.1
   H2O + DNTP <=> H+ + PNP + DETP  (cytosol_0)
   Genes: ENSB:PV49nrVXmcGaQjQ

3. rxn03837, EC 3.1.8.1
   H2O + Paraoxon <=> H+ + PNP + Diethylphosphoric acid  (cytosol_0)
   Genes: ENSB:PV49nrVXmcGaQjQ

4. 4 hydroxybenzoate carboxy lyase phenol forming, EC 4.1.1.61
   H+ + 4-Hydroxybenzoate <=> CO2 + Phenol  (cytosol_0)
   Genes: ENSB:uo_7fuDoPYBdwSK

Subsystem: Aminobenzoate degradation